phaeogem Thalassiosira pseudonana: isoprene biosynthesis II (engineered)
Organism: Thalassiosira pseudonana
7 reactions and 17 genes.

- 2 NADP+ + coenzyme A + (R)-mevalonate ⇌ 2 H+ + 2 NADPH + (S)-3-hydroxy-3-methylglutaryl-CoA in the cytosol. (R)-Mevalonate:NADP+ oxidoreductase (CoA acylating), encoded by THAPSDRAFT_33680.
- acetoacetyl-CoA + H2O + acetyl-CoA ⇌ coenzyme A + (S)-3-hydroxy-3-methylglutaryl-CoA + H+ in the cytosol. hydroxymethylglutaryl-coa synthase, encoded by (THAPSDRAFT_260768) or (THAPSDRAFT_961) or (THAPSDRAFT_961 and THAPSDRAFT_260768).
- 2 acetyl-CoA ⇌ acetoacetyl-CoA + coenzyme A in the cytosol. 3-ketoacyl-coa thiolase, encoded by (THAPSDRAFT_34809) or (THAPSDRAFT_36742) or (THAPSDRAFT_28651) or (THAPSDRAFT_3627) or (THAPSDRAFT_26365).
- (R)-mevalonate + ATP ⇌ H+ + (R)-5-phosphomevalonate + ADP in the cytosol. ATP:(R)-mevalonate 5-phosphotransferase, encoded by THAPSDRAFT_2376.
- (R)-5-phosphomevalonate + ATP ⇌ (R)-mevalonate diphosphate + ADP in the cytosol. ATP:(R)-5-phosphomevalonate phosphotransferase, encoded by THAPSDRAFT_21866.
- ATP + (R)-mevalonate diphosphate → 3-methylbut-3-en-1-yl diphosphate + CO2 + ADP + phosphate in the cytosol. mevalonate disphosphate decarboxylase-like protein, encoded by (THAPSDRAFT_261531) or (THAPSDRAFT_15226) or (THAPSDRAFT_20951).
- 3-methylbut-3-en-1-yl diphosphate ⇌ prenyl diphosphate in the cytosol. isopentenyl-dephosphate delta-isomerase-like protein, encoded by (THAPSDRAFT_31266) or (THAPSDRAFT_268488) or (THAPSDRAFT_1533 and THAPSDRAFT_9133).